A KEGG organism pathway
Organism: Fermentimonas caenicola (Prokaryotes > Bacteria > Bacteroidota > Fermentimonas)
The steps and any description are KEGG's general ones. This genome's genes are matched to them by orthology.
Only part of this genome's gene assignments is listed here.

## Reaction sequence 1
(1) Pyruvate => (S)-2-Acetolactate. (S)-2-Acetolactate + CO2 <=> 2 Pyruvate (R00226, EC 2.2.1.6). Catalysed by acetolactate synthase I/II/III large subunit: ilvB (ING2E5B_0729).
(2) (S)-2-Acetolactate <=> 3-Hydroxy-3-methyl-2-oxobutanoic acid (R05071, EC 1.1.1.86). Catalysed by ketol-acid reductoisomerase: ilv-2 (ING2E5B_0731).
(3) 3-Hydroxy-3-methyl-2-oxobutanoic acid => (R)-2,3-Dihydroxy-3-methylbutanoate. (R)-2,3-Dihydroxy-3-methylbutanoate + NADP+ <=> 3-Hydroxy-3-methyl-2-oxobutanoic acid + NADPH + H+ (R04440, EC 1.1.1.86). Catalysed by ketol-acid reductoisomerase: ilv-2.
Alternative to steps 2-3: (S)-2-Acetolactate => (R)-2,3-Dihydroxy-3-methylbutanoate. (R)-2,3-Dihydroxy-3-methylbutanoate + NADP+ <=> (S)-2-Acetolactate + NADPH + H+ (R04439, EC 1.1.1.86). Catalysed by ketol-acid reductoisomerase: ilv-2.
(4) (R)-2,3-Dihydroxy-3-methylbutanoate => 3-Methyl-2-oxobutanoic acid. (R)-2,3-Dihydroxy-3-methylbutanoate <=> 3-Methyl-2-oxobutanoic acid + H2O (R04441, EC 4.2.1.9). Catalysed by dihydroxy-acid dehydratase: ilvD1 (ING2E5B_0728), ilvD3 (ING2E5B_1611).
(5) 3-Methyl-2-oxobutanoic acid <=> L-Valine. L-Valine + 2-Oxoglutarate <=> 3-Methyl-2-oxobutanoic acid + L-Glutamate (R01214, EC 2.6.1.42). Catalysed by branched-chain amino acid aminotransferase: ilvE (ING2E5B_2297).
(6) New starting compound: 2-Oxobutanoate => (S)-2-Aceto-2-hydroxybutanoate. Pyruvate + 2-Oxobutanoate <=> (S)-2-Aceto-2-hydroxybutanoate + CO2 (R08648, EC 2.2.1.6). Catalysed by acetolactate synthase I/II/III large subunit: ilvB.
(7) (S)-2-Aceto-2-hydroxybutanoate <=> (R)-3-Hydroxy-3-methyl-2-oxopentanoate (R05069, EC 1.1.1.86). Catalysed by ketol-acid reductoisomerase: ilv-2.
(8) (R)-3-Hydroxy-3-methyl-2-oxopentanoate => (R)-2,3-Dihydroxy-3-methylpentanoate. (R)-2,3-Dihydroxy-3-methylpentanoate + NADP+ <=> (R)-3-Hydroxy-3-methyl-2-oxopentanoate + NADPH + H+ (R05068, EC 1.1.1.86). Catalysed by ketol-acid reductoisomerase: ilv-2.
(9) (R)-2,3-Dihydroxy-3-methylpentanoate => (S)-3-Methyl-2-oxopentanoic acid. (R)-2,3-Dihydroxy-3-methylpentanoate <=> (S)-3-Methyl-2-oxopentanoic acid + H2O (R05070, EC 4.2.1.9). Catalysed by dihydroxy-acid dehydratase: ilvD1, ilvD3.
(10) (S)-3-Methyl-2-oxopentanoic acid <=> L-Isoleucine. L-Isoleucine + 2-Oxoglutarate <=> (S)-3-Methyl-2-oxopentanoic acid + L-Glutamate (R02199, EC 2.6.1.42). Catalysed by branched-chain amino acid aminotransferase: ilvE.

## Reaction sequence 2
(1) Oxaloacetate + Acetyl-CoA => Citrate. Citrate + CoA <=> Acetyl-CoA + H2O + Oxaloacetate (R00351, EC 2.3.3.5). Catalysed by 2-methylcitrate synthase: ING2E5B_1672.
(2) Citrate => Isocitrate. Citrate <=> cis-Aconitate + H2O (R01325, EC 4.2.1.3). Catalysed by aconitate hydratase A / 2-methylisocitrate dehydratase: aco2 (ING2E5B_1674). Then: Isocitrate <=> cis-Aconitate + H2O (R01900, EC 4.2.1.3). Catalysed by aconitate hydratase A / 2-methylisocitrate dehydratase: aco2. Alternatively: Citrate <=> Isocitrate (R01324, EC 4.2.1.3). Catalysed by aconitate hydratase A / 2-methylisocitrate dehydratase: aco2.
(3) Isocitrate => 2-Oxoglutarate. Isocitrate + NADP+ <=> Oxalosuccinate + NADPH + H+ (R01899, EC 1.1.1.42). Catalysed by isocitrate dehydrogenase: icd1 (ING2E5B_1671), icd3 (ING2E5B_1673). Then: Oxalosuccinate <=> 2-Oxoglutarate + CO2 (R00268, EC 1.1.1.42). Catalysed by isocitrate dehydrogenase: icd1, icd3. Alternatively: Isocitrate + NADP+ <=> 2-Oxoglutarate + CO2 + NADPH + H+ (R00267, EC 1.1.1.42). Catalysed by isocitrate dehydrogenase: icd1, icd3.

## Reaction sequence 3
(1) 3-Methyl-2-oxobutanoic acid + Acetyl-CoA => alpha-Isopropylmalate. alpha-Isopropylmalate + CoA <=> Acetyl-CoA + 3-Methyl-2-oxobutanoic acid + H2O (R01213, EC 2.3.3.13). Catalysed by 2-isopropylmalate synthase: leuA (ING2E5B_0723).
(2) alpha-Isopropylmalate => (2R,3S)-3-Isopropylmalate. alpha-Isopropylmalate <=> 2-Isopropylmaleate + H2O (R03968, EC 4.2.1.33). Catalysed by 3-isopropylmalate/(R)-2-methylmalate dehydratase large subunit: leuC (ING2E5B_0724); 3-isopropylmalate/(R)-2-methylmalate dehydratase small subunit: leuD (ING2E5B_0725). Then: (2R,3S)-3-Isopropylmalate <=> 2-Isopropylmaleate + H2O (R04001, EC 4.2.1.33). Catalysed by 3-isopropylmalate/(R)-2-methylmalate dehydratase large subunit: leuC; 3-isopropylmalate/(R)-2-methylmalate dehydratase small subunit: leuD.
(3) (2R,3S)-3-Isopropylmalate => 4-Methyl-2-oxopentanoate. (2R,3S)-3-Isopropylmalate + NAD+ <=> (2S)-2-Isopropyl-3-oxosuccinate + NADH + H+ (R04426, EC 1.1.1.85). Catalysed by 3-isopropylmalate dehydrogenase: leuB (ING2E5B_0727). Then: 4-Methyl-2-oxopentanoate + CO2 <=> (2S)-2-Isopropyl-3-oxosuccinate (R01652). Non-enzymatic.

## Reaction sequence 4 (genes listed for only part of it)
(1) Pyruvate => (R)-2-Methylmalate. Reaction R07399.
(2) (R)-2-Methylmalate => 2-Methylmaleate. (R)-2-Methylmalate <=> 2-Methylmaleate + H2O (R03896, EC 4.2.1.35). Catalysed by 3-isopropylmalate/(R)-2-methylmalate dehydratase large subunit: leuC; 3-isopropylmalate/(R)-2-methylmalate dehydratase small subunit: leuD.
(3) 2-Methylmaleate => D-erythro-3-Methylmalate. 2-Methylmaleate + H2O <=> D-erythro-3-Methylmalate (R03898, EC 4.2.1.35). Catalysed by 3-isopropylmalate/(R)-2-methylmalate dehydratase large subunit: leuC; 3-isopropylmalate/(R)-2-methylmalate dehydratase small subunit: leuD.
(4) D-erythro-3-Methylmalate => 2-Oxobutanoate. 2-Oxobutanoate + CO2 + NADH + H+ <=> D-erythro-3-Methylmalate + NAD+ (R00994, EC 1.1.1.85). Catalysed by 3-isopropylmalate dehydrogenase: leuB.

## Reaction sequence 5 (genes listed for only part of it)
(1) Pyruvate + Thiamin diphosphate => 2-(alpha-Hydroxyethyl)thiamine diphosphate. Pyruvate + Thiamin diphosphate <=> 2-(alpha-Hydroxyethyl)thiamine diphosphate + CO2 (R00014, EC 1.2.4.1, 2.2.1.6). Catalysed by pyruvate dehydrogenase E1 component subunit alpha: pdhA (ING2E5B_1459), acoA (ING2E5B_1730); pyruvate dehydrogenase E1 component subunit beta: pdhB1 (ING2E5B_1458), pdhB3 (ING2E5B_1729); acetolactate synthase I/II/III large subunit: ilvB.
(2) 2-(alpha-Hydroxyethyl)thiamine diphosphate + Enzyme N6-(lipoyl)lysine <=> [Dihydrolipoyllysine-residue acetyltransferase] S-acetyldihydrolipoyllysine + Thiamin diphosphate (R03270, EC 1.2.4.1). Catalysed by pyruvate dehydrogenase E1 component subunit alpha: pdhA, acoA; pyruvate dehydrogenase E1 component subunit beta: pdhB1, pdhB3.
(3) [Dihydrolipoyllysine-residue acetyltransferase] S-acetyldihydrolipoyllysine => Acetyl-CoA + Enzyme N6-(dihydrolipoyl)lysine. Acetyl-CoA + Enzyme N6-(dihydrolipoyl)lysine <=> CoA + [Dihydrolipoyllysine-residue acetyltransferase] S-acetyldihydrolipoyllysine (R02569, EC 2.3.1.12). Catalysed by pyruvate dehydrogenase E2 component (dihydrolipoyllysine-residue acetyltransferase): ING2E5B_1457, acoC (ING2E5B_1728).
Alternative to steps 1-3: Pyruvate => Acetyl-CoA. Pyruvate + CoA + NAD+ <=> Acetyl-CoA + CO2 + NADH + H+ (R00209, EC 1.2.1.104). Catalysed by pyruvate dehydrogenase E1 component subunit alpha: pdhA, acoA; pyruvate dehydrogenase E1 component subunit beta: pdhB1, pdhB3; pyruvate dehydrogenase E2 component (dihydrolipoyllysine-residue acetyltransferase): ING2E5B_1457, acoC. Alternatively: 2 Reduced ferredoxin + Acetyl-CoA + CO2 + 2 H+ <=> 2 Oxidized ferredoxin + Pyruvate + CoA (R01196, EC 1.2.7.1, 1.2.7.11). Catalysed by 2-oxoglutarate/2-oxoacid ferredoxin oxidoreductase subunit alpha: vorB (ING2E5B_0401), korA (ING2E5B_1556); pyruvate-ferredoxin/flavodoxin oxidoreductase: nifJ (ING2E5B_0258). Alternatively: Pyruvate + CoA + Oxidized flavodoxin <=> Acetyl-CoA + CO2 + Reduced flavodoxin (R10866, EC 1.2.8.1). Catalysed by pyruvate-ferredoxin/flavodoxin oxidoreductase: nifJ.
(4) Enzyme N6-(dihydrolipoyl)lysine => Enzyme N6-(lipoyl)lysine. Reaction R07618.

## Reaction sequence 6 (genes listed for only part of it)
(1) L-Glutamate => N-Acetyl-L-glutamate. Reaction R00259.
(2) N-Acetyl-L-glutamate => N-Acetyl-L-glutamate 5-phosphate. ATP + N-Acetyl-L-glutamate <=> ADP + N-Acetyl-L-glutamate 5-phosphate (R02649, EC 2.7.2.8). Catalysed by acetylglutamate kinase: argB (ING2E5B_0149).
(3) N-Acetyl-L-glutamate 5-phosphate => N-Acetyl-L-glutamate 5-semialdehyde. N-Acetyl-L-glutamate 5-semialdehyde + Orthophosphate + NADP+ <=> N-Acetyl-L-glutamate 5-phosphate + NADPH + H+ (R03443, EC 1.2.1.38). Catalysed by N-acetyl-gamma-glutamyl-phosphate reductase: argC (ING2E5B_0152).
(4) N-Acetyl-L-glutamate 5-semialdehyde => N-Acetylornithine. N-Acetylornithine + 2-Oxoglutarate <=> N-Acetyl-L-glutamate 5-semialdehyde + L-Glutamate (R02283, EC 2.6.1.11). Catalysed by acetylornithine/N-succinyldiaminopimelate aminotransferase: argD (ING2E5B_0151).
(5) N-Acetylornithine => L-Ornithine. N-Acetylornithine + H2O <=> Acetate + L-Ornithine (R00669, EC 3.5.1.16). Catalysed by acetylornithine deacetylase: argE (ING2E5B_0148).

## Further reactions
L-Aspartate => 4-Phospho-L-aspartate. ATP + L-Aspartate <=> ADP + 4-Phospho-L-aspartate (R00480, EC 2.7.2.4). Catalysed by aspartate kinase: ING2E5B_0028.
4-Phospho-L-aspartate => L-Aspartate 4-semialdehyde. L-Aspartate 4-semialdehyde + Orthophosphate + NADP+ <=> 4-Phospho-L-aspartate + NADPH + H+ (R02291, EC 1.2.1.11). Catalysed by aspartate-semialdehyde dehydrogenase: asd (ING2E5B_1847).
Links 2-Oxoglutarate + L-Phenylalanine and L-Glutamate + Phenylpyruvate. L-Phenylalanine + 2-Oxoglutarate <=> Phenylpyruvate + L-Glutamate (R00694, EC 2.6.1.1). Catalysed by aspartate aminotransferase: ING2E5B_1167, aatA (ING2E5B_1995).
Links 2-Oxoglutarate + L-Tyrosine and L-Glutamate + 3-(4-Hydroxyphenyl)pyruvate. L-Tyrosine + 2-Oxoglutarate <=> 3-(4-Hydroxyphenyl)pyruvate + L-Glutamate (R00734, EC 2.6.1.1). Catalysed by aspartate aminotransferase: ING2E5B_1167, aatA.
2-Oxoglutarate => Succinyl-CoA. 2 Reduced ferredoxin + Succinyl-CoA + CO2 + 2 H+ <=> 2 Oxidized ferredoxin + 2-Oxoglutarate + CoA (R01197, EC 1.2.7.11, 1.2.7.3). Catalysed by 2-oxoglutarate/2-oxoacid ferredoxin oxidoreductase subunit alpha: vorB, korA.
2-Oxoglutarate => Succinyl-CoA. 2-Oxoglutarate + CoA + NAD+ <=> Succinyl-CoA + CO2 + NADH + H+ (R08549, EC 1.2.1.105). Catalysed by 2-oxoglutarate dehydrogenase E1 component: odhA (ING2E5B_2414).
2-Oxoadipate <=> L-2-Aminoadipate. L-2-Aminoadipate + 2-Oxoglutarate <=> 2-Oxoadipate + L-Glutamate (R01939, EC 2.6.1.39). Catalysed by 2-aminoadipate transaminase: ING2E5B_1665.
2-Oxobutanoate <=> (S)-2-Aminobutanoate. (S)-2-Aminobutanoate + 2-Oxoglutarate <=> 2-Oxobutanoate + L-Glutamate (R10991, EC 2.6.1.42). Catalysed by branched-chain amino acid aminotransferase: ilvE.
Oxaloacetate <=> L-Aspartate. L-Aspartate + 2-Oxoglutarate <=> Oxaloacetate + L-Glutamate (R00355, EC 2.6.1.1). Catalysed by aspartate aminotransferase: ING2E5B_1167, aatA.
alpha-Isopropylmalate => (2R,3S)-3-Isopropylmalate. (2R,3S)-3-Isopropylmalate <=> alpha-Isopropylmalate (R10170, EC 4.2.1.33). Catalysed by 3-isopropylmalate/(R)-2-methylmalate dehydratase large subunit: leuC; 3-isopropylmalate/(R)-2-methylmalate dehydratase small subunit: leuD.
(2R,3S)-3-Isopropylmalate => 4-Methyl-2-oxopentanoate. (2R,3S)-3-Isopropylmalate + NAD+ <=> 4-Methyl-2-oxopentanoate + CO2 + NADH + H+ (R10052, EC 1.1.1.85). Catalysed by 3-isopropylmalate dehydrogenase: leuB.
4-Methyl-2-oxopentanoate <=> L-Leucine. L-Leucine + 2-Oxoglutarate <=> 4-Methyl-2-oxopentanoate + L-Glutamate (R01090, EC 2.6.1.42). Catalysed by branched-chain amino acid aminotransferase: ilvE.
L-Alanine <=> Pyruvate. L-Alanine + Glyoxylate <=> Pyruvate + Glycine (R00369, EC 2.6.1.-). Catalysed by 2-aminoadipate transaminase: ING2E5B_1665.
2-(2'-Methylthio)ethylmalic acid <=> 3-(2'-Methylthio)ethylmalic acid (R08620, EC 4.2.1.170). Catalysed by 3-isopropylmalate/(R)-2-methylmalate dehydratase large subunit: leuC.
Links 2-Oxo-5-methylthiopentanoic acid and Homomethionine. 2-Oxo-5-methylthiopentanoic acid + L-Amino acid <=> Homomethionine + 2-Oxo acid (R08622, EC 2.6.1.-). Catalysed by branched-chain amino acid aminotransferase: ilvE.
2-(3'-Methylthio)propylmalic acid <=> 3-(3'-Methylthio)propylmalic acid (R08624, EC 4.2.1.170). Catalysed by 3-isopropylmalate/(R)-2-methylmalate dehydratase large subunit: leuC.
Links 2-Oxo-6-methylthiohexanoic acid and Dihomomethionine. 2-Oxo-6-methylthiohexanoic acid + L-Amino acid <=> Dihomomethionine + 2-Oxo acid (R08626, EC 2.6.1.-). Catalysed by branched-chain amino acid aminotransferase: ilvE.
2-(4'-Methylthio)butylmalic acid <=> 3-(4'-Methylthio)butylmalic acid (R08628, EC 4.2.1.170). Catalysed by 3-isopropylmalate/(R)-2-methylmalate dehydratase large subunit: leuC.
2-(5'-Methylthio)pentylmalic acid <=> 3-(5'-Methylthio)pentylmalic acid (R08634, EC 4.2.1.170). Catalysed by 3-isopropylmalate/(R)-2-methylmalate dehydratase large subunit: leuC.
2-(6'-Methylthio)hexylmalic acid <=> 3-(6'-Methylthio)hexylmalic acid (R08641, EC 4.2.1.170). Catalysed by 3-isopropylmalate/(R)-2-methylmalate dehydratase large subunit: leuC.
2-(7'-Methylthio)heptylmalic acid <=> 3-(7'-Methylthio)heptylmalic acid (R08645, EC 4.2.1.170). Catalysed by 3-isopropylmalate/(R)-2-methylmalate dehydratase large subunit: leuC.

This pathway is 2-Oxocarboxylic acid metabolism - Fermentimonas caenicola.
KEGG pathway pbt01210
Class: Pathway map

2-Oxocarboxylic acids, also called 2-oxo acids and alpha-keto acids, are the most elementary set of metabolites that includes pyruvate (2-oxopropanoate), 2-oxobutanoate, oxaloacetate (2-oxosuccinate) and 2-oxoglutarate. This diagram illustrates the architecture of chain extension and modification reaction modules for 2-oxocarboxylic acids. The chain extension module RM001 is a tricarboxylic pathway where acetyl-CoA derived carbon is used to extend the chain length by one. The chain modification modules RM002 (including RM032) and RM033, together with a reductive amination step (RC00006 or RC00036), generate basic and branched-chain amino acids, respectively. The modification module RM030 is used in the biosynthesis of glucosinolates, a class of plant secondary metabolites, for conversion to oxime followed by addition of thio-glucose moiety. Furthermore, the chain extension from 2-oxoadipate to 2-oxosuberate is followed by coenzyme B biosynthesis in methonogenic archaea.

## Modules complete in this genome
Valine/isoleucine biosynthesis, pyruvate => valine / 2-oxobutanoate => isoleucine (M00019)
Citrate cycle, first carbon oxidation, oxaloacetate => 2-oxoglutarate (M00010)
Citrate cycle, second carbon oxidation, 2-oxoglutarate => oxaloacetate (M00011)
Isoleucine biosynthesis, pyruvate => 2-oxobutanoate (M00535)
Leucine biosynthesis, 2-oxoisovalerate => 2-oxoisocaproate (M00432)
Pyruvate oxidation, pyruvate => acetyl-CoA (M00307)
